35703.153 (emmamglass/ProbioticsAndWomensHealth): Tryptophan metabolism
Organism: Citrobacter amalonaticus
13 reactions and 11 genes.
The model file names no subsystems; reactions are grouped by the subsystem or pathway that their identifiers have in BiGG, VMH, KEGG or MetaCyc, so a group may be only a fragment of its pathway.
Identifiers like ctm:Cabther_A0369 are KEGG genes, often of other species, which seem to stand in for this genome's matching genes.

1. 2-Aminomuconate Aminohydrolase, EC 3.5.99.5
   o-Aminomuconate + H2O => 4-Oxalocrotonate + NH3  (cytosol)
   Genes: ctm:Cabther_A0369 or sufl:FIL70_14010

2. 3-Hydroxykynurenamine:Oxygen Oxidoreductase(Deaminating)(Flavin-Containing), EC 1.4.3.4
   3-Hydroxykynurenamine + O2 => Quinoline-4,8-diol + NH3 + H2O2  (cytosol)
   Genes: sen:SACE_4854

3. L-Tryptophan Indole-Lyase (Deaminating; Pyruvate-Forming), EC 4.1.99.1
   L-Tryptophan + H2O <=> indol + NH3 + Pyruvate  (cytosol)
   Genes: caf:AL524_03030

4. Indole Acetamide Hydrolase, EC 3.5.1.4
   Indole-3-acetamide + H2O => Indoleacetate + NH3  (cytosol)
   Genes: lagg:B0E33_10030 or cad:Curi_c17470

5. Indolepyruvate Decarboxylase, EC 4.1.1.43, 4.1.1.74
   Indolepyruvate + H+ <=> CO2 + Indoleacetaldehyde  (cytosol)
   Genes: caf:AL524_10160

6. Hydorogen-peroxide:hydrogen-peroxide oxidoreductase, EC 1.11.1.21, 1.11.1.6
   2 3-Hydroxyanthranilate + 4 O2 => 2 O2- + Cinnavalininate + 2 H2O2 + 2 H+  (cytosol)
   Genes: caf:AL524_04455 or caf:AL524_16325

7. 2-Oxoadipate Dehydrogenase Complex, EC 1.2.4.2, 1.8.1.4, 2.3.1.61
   NAD + CoA + 2-Oxoadipate <=> NADH + CO2 + Glutaryl-CoA  (cytosol)
   Genes: caf:AL524_19105

8. Aromatic-L-amino-acid decarboxylase, EC 4.1.1.105, 4.1.1.28
   L-Tryptophan + H+ => CO2 + Tryptamine  (cytosol)
   Genes: mag:amb2852

9. Tryptamine:Oxygen Oxidoreductase(Deaminating), EC 1.4.3.22, 1.4.3.4, 1.4.3.6
   Tryptamine + H2O + O2 => Indoleacetaldehyde + NH3 + H2O2  (cytosol)
   Genes: sen:SACE_4854

10. 5-Hydroxykynurenamine decarboxy-lyase, EC 4.1.1.28
   5-Hydroxykynurenine + H+ => CO2 + 5-Hydroxykynurenamine  (cytosol)
   Genes: mag:amb2852

11. 5-Hydroxykynurenamine:Oxygen Oxidoreductase(Deaminating)(Flavin-Containing), EC 1.4.3.4
   5-Hydroxykynurenamine + O2 => Quinoline-4,6-diol + NH3 + H2O2  (cytosol)
   Genes: sen:SACE_4854

12. 5-Hydroxy-L-tryptophan decarboxy-lyase, EC 4.1.1.28
   5-Hydroxy-L-tryptophan + H+ => Serotonin + CO2  (cytosol)
   Genes: mag:amb2852

13. Serotonin Oxidase, EC 1.4.3.4
   Serotonin + H2O + O2 => 5-Hydroxyindoleacetaldehyde + NH3 + H2O2  (cytosol)
   Genes: sen:SACE_4854

Genes: ctm:Cabther_A0369, sufl:FIL70_14010, sen:SACE_4854, caf:AL524_03030, lagg:B0E33_10030, cad:Curi_c17470, caf:AL524_10160, caf:AL524_04455, caf:AL524_16325, caf:AL524_19105, mag:amb2852